GCF_027687515.1 (pascalaldo/bigg_models_data): Secondary transporters
Organism: an organism or community that the file does not name
10 reactions and 6 genes.
The model file names no subsystems; reactions are grouped by the subsystem or pathway that their identifiers have in BiGG, VMH, KEGG or MetaCyc, so a group may be only a fragment of its pathway.

reaction | equation | compartment | EC | gene rule | PMID
CELBt2 | Cellobiose [extracellular space] + H+ [extracellular space] => Cellobiose [cytosol] + H+ [cytosol] | several | - | CLOINNGCF_027687515_08905 | -
Chorismate transport inout via proton symport | Chorismate [extracellular space] + H+ [extracellular space] => Chorismate [cytosol] + H+ [cytosol] | several | - | - | -
GALt2_3 | Beta D-Galactose [extracellular space] + H+ [extracellular space] => Beta D-Galactose [cytosol] + H+ [cytosol] | several | - | CLOINNGCF_027687515_08905 | -
GLCAt2 | Alpha D-glucose [extracellular space] + H+ [extracellular space] => Alpha D-glucose [cytosol] + H+ [cytosol] | several | - | CLOINNGCF_027687515_08905 | -
MALt3r | H+ [extracellular space] + L-Malate [cytosol] => H+ [cytosol] + L-Malate [extracellular space] | several | - | CLOINNGCF_027687515_19550 | -
NAt6 | H+ [extracellular space] + Sodium [extracellular space] => H+ [cytosol] + Sodium [cytosol] | several | - | CLOINNGCF_027687515_04380 | -
D sorbitol transport in via proton symport | H+ [extracellular space] + D-Sorbitol [extracellular space] => H+ [cytosol] + D-Sorbitol [cytosol] | several | - | CLOINNGCF_027687515_08905 | -
XANt3 | Uracil [extracellular space] + Xanthine [extracellular space] => Uracil [cytosol] + Xanthine [cytosol] | several | - | CLOINNGCF_027687515_19250 | -
Major Facilitator(MFS) TCDB:2.A.18.6.3 | L-Aspartate [extracellular space] + Sodium [extracellular space] => L-Aspartate [cytosol] + Sodium [cytosol] | several | - | CLOINNGCF_027687515_05910 | -
Major Facilitator(MFS) TCDB:2.A.1.14.6 | Sodium [extracellular space] + Phosphate [extracellular space] => Sodium [cytosol] + Phosphate [cytosol] | several | - | CLOINNGCF_027687515_16995 | -

Genes: CLOINNGCF_027687515_08905, CLOINNGCF_027687515_19550, CLOINNGCF_027687515_04380, CLOINNGCF_027687515_19250, CLOINNGCF_027687515_05910, CLOINNGCF_027687515_16995